Glucosinolate biosynthesis in Escherichia coli O6:H1 (strain CFT073 / ATCC 700928 / UPEC)
Subsystem of Path2Models BMID000000141727, a genome-scale metabolic model of Escherichia coli O6:H1 (strain CFT073 / ATCC 700928 / UPEC). It holds 3 reactions and 4 genes.
The model assigns no subsystems; reactions are grouped by the KEGG pathway of their KEGG reaction, so a group may be only a fragment of its pathway. Arrows are two-way because the pipeline did not curate directions.

- 3-methyl-2-oxobutanoate + L-glutamate <=> L-valine zwitterion + 2-oxoglutarate in the intracellular. L-Valine:2-oxoglutarate aminotransferase (EC 2.6.1.42, 2.6.1.6), encoded by c4692 or c2831 or c4393 or MetaCyc_C4692_MONOMER.
- 2-oxoglutarate + L-isoleucine zwitterion <=> (S)-3-methyl-2-oxovalerate + L-glutamate in the intracellular. L-Isoleucine:2-oxoglutarate aminotransferase (EC 2.6.1.42, 2.6.1.67), encoded by c4692 or MetaCyc_C4692_MONOMER.
- 4-methyl-2-oxopentanoate + L-glutamate <=> L-leucine zwitterion + 2-oxoglutarate in the intracellular. L-Leucine:2-oxoglutarate aminotransferase (EC 2.6.1.42, 2.6.1.6, 2.6.1.67), encoded by c4692 or MetaCyc_C4692_MONOMER.